ATLASmodel_new (apachecolab/GEM-Generation-Pipeline): Stilbenoid, diarylheptanoid and gingerol biosynthesis
Organism: an organism or community that the file does not name
6 reactions.
The model file names no subsystems; reactions are grouped by the subsystem or pathway that their identifiers have in BiGG, VMH, KEGG or MetaCyc, so a group may be only a fragment of its pathway.

1. R25108
   S-Adenosyl-L-homocysteine|S-Adenosylhomocysteine| + 1-Dehydro-[6]-gingerdione ⇌ S-Adenosyl-L-methionine|S-Adenosylmethionine|AdoMet|SAM| + 1-(3,4-Dihydroxyphenyl)-1-decene-3,5-dione

2. R25109
   S-Adenosyl-L-homocysteine|S-Adenosylhomocysteine| + [6]-Gingerol ⇌ S-Adenosyl-L-methionine|S-Adenosylmethionine|AdoMet|SAM| + 1-(3,4-Dihydroxyphenyl)-5-hydroxy-3-decanone

3. R40765
   Malonyl-CoA + p-Coumaroyl-CoA ⇌ CoA|CoenzymeA|CoA-SH| + CO2 + p-Coumaroyl-diketide-CoA

4. R40770
   Malonyl-CoA + Feruloyl-CoA ⇌ CoA|CoenzymeA|CoA-SH| + CO2 + Feruloyl-diketide-CoA

5. R43175
   UDP + Curcumin diglucoside ⇌ UDP-glucose + Curcumin monoglucoside

6. R42659
   UDP-glucose + Curcumin ⇌ UDP + Curcumin monoglucoside